Glycerophospholipid metabolism in Leptotrichia hofstadii F0254
Subsystem of AGORA2 Leptotrichia hofstadii F0254, a genome-scale metabolic model of Leptotrichia hofstadii F0254, version 2.01. It holds 114 reactions and 13 genes.
Reactions are grouped by the subsystem they have in other AGORA2 strains.

1. 14-methyl-hexa-decanoyl-ACP[acyl-carrier-protein] transferase (AIHPDCOATA), EC 2.3.1.180
   14-methyl-hexa-decanoyl-ACP + CoA ⇌ acyl carrier protein + fa12coa,Anteiso-C17:0 CoA Anteisoheptadecanoyl-CoA  (cytoplasm)
   Genes: GCWU000323_RS00290
   MetaNetX MNXR53361

2. 2-methylbutanoyl-CoA[acyl-carrier-protein] transferase (2MBCOATA), EC 2.3.1.180
   2-methylbutanoyl-CoA(4-) + acyl carrier protein ⇌ 2-methylbutanoyl-ACP,2-methylbutyryl-ACP + CoA  (cytoplasm)
   Genes: GCWU000323_RS00290
   MetaNetX MNXR53357

3. 12-methyl-tetra-decanoyl-ACP[acyl-carrier-protein] transferase (AIPDCOATA), EC 2.3.1.180
   12-methyl-tetra-decanoyl-ACP + CoA ⇌ acyl carrier protein + fa4coa,Anteiso-C15:0 CoA Anteisopentadecanoyl-CoA  (cytoplasm)
   Genes: GCWU000323_RS00290
   MetaNetX MNXR53360

4. 2-methylpropionyl-CoA[acyl-carrier-protein] transferase (IBCOATA), EC 2.3.1.180
   acyl carrier protein + isobutyryl-CoA(4-) ⇌ 2-methylpropionyl-ACP,isobutyryl-ACP + CoA  (cytoplasm)
   Genes: GCWU000323_RS00290
   MetaNetX MNXR53359

5. 14-methyl-pentadecanoyl-ACP[acyl-carrier-protein] transferase (IHDCOATA), EC 2.3.1.180
   14-methyl-pentadecanoyl-ACP + CoA ⇌ acyl carrier protein + fa6coa,Iso-C16:0 CoA Isohexadecanoyl-CoA  (cytoplasm)
   Genes: GCWU000323_RS00290
   MetaNetX MNXR53365

6. 15-methyl-hexa-decanoyl-ACP[acyl-carrier-protein] transferase (IHPDCOATA), EC 2.3.1.180
   15-methyl-hexa-decanoyl-ACP + CoA ⇌ acyl carrier protein + fa11coa, Iso-C17:0 CoA Isoheptadecanoyl-CoA  (cytoplasm)
   Genes: GCWU000323_RS00290
   MetaNetX MNXR53363

7. 13-methyl-tetra-decanoyl-ACP[acyl-carrier-protein] transferase (IPDCOATA), EC 2.3.1.180
   13-methyl-tetra-decanoyl-ACP + CoA ⇌ acyl carrier protein + fa3coa,Iso-C15:0 CoA Isopentadecanoyl-CoA  (cytoplasm)
   Genes: GCWU000323_RS00290
   MetaNetX MNXR53362

8. 12-methyl-tridecanoyl-ACP[acyl-carrier-protein] transferase (ITDCOATA), EC 2.3.1.180
   12-methyl-tridecanoyl-ACP + CoA ⇌ acyl carrier protein + fa1coa,Iso-C14:0 CoA Isotetradecanoyl-CoA  (cytoplasm)
   Genes: GCWU000323_RS00290
   MetaNetX MNXR53364

9. 3-methylbutanoyl-CoA[acyl-carrier-protein] transferase (IVCOATA), EC 2.3.1.180
   acyl carrier protein + Isovaleryl-CoA ⇌ 3-methylbutanoyl-ACP,isovaleryl-ACP + CoA  (cytoplasm)
   Genes: GCWU000323_RS00290
   MetaNetX MNXR53358

10. hexadecanoyl-ACP[acyl-carrier-protein] transferase (PMTCOATA), EC 2.3.1.180
   CoA + Palmitoyl-ACP (n-C16:0ACP) ⇌ acyl carrier protein + Palmitoyl-CoA (n-C16:0CoA)  (cytoplasm)
   Genes: GCWU000323_RS00290
   MetaNetX MNXR78083

11. stearyl-ACP[acyl-carrier-protein] transferase (STCOATA), EC 2.3.1.180
   CoA + Octadecanoyl-ACP (n-C18:0ACP) ⇌ acyl carrier protein + Stearoyl-CoA (n-C18:0CoA)  (cytoplasm)
   Genes: GCWU000323_RS00290
   MetaNetX MNXR53368

12. tetradecanoyl-ACP[acyl-carrier-protein] transferase (TDCOATA), EC 2.3.1.180
   CoA + Myristoyl-ACP (n-C14:0ACP) ⇌ acyl carrier protein + Tetradecanoyl-CoA (n-C14:0CoA)  (cytoplasm)
   Genes: GCWU000323_RS00290
   MetaNetX MNXR53366

13. myristoyl-1-acylglycerol-3-phosphate O-acyltransferase (ACOAAGPAT140), EC 2.3.1.51
   1-tetradecanoyl-sn-glycerol 3-phosphate + Tetradecanoyl-CoA (n-C14:0CoA) → CoA + 1,2-ditetradecanoyl-sn-glycerol 3-phosphate  (cytoplasm)
   Genes: GCWU000323_RS05970
   MetaNetX MNXR94333

14. CDP-diacylglycerol synthetase (n-C14:0) (DASYN140), EC 2.7.7.41
   CTP + H+ + 1,2-ditetradecanoyl-sn-glycerol 3-phosphate → CDP-1,2-ditetradecanoylglycerol + Diphosphate  (cytoplasm)
   Genes: GCWU000323_RS07150
   MetaNetX MNXR82152

15. Phosphatidylglycerol synthase (n-C14:0) (PGSA140), EC 2.7.8.5
   CDP-1,2-ditetradecanoylglycerol + Glycerol 3-phosphate → CMP + H+ + Phosphatidylglycerophosphate (ditetradecanoyl, n-C14:0)  (cytoplasm)
   Genes: GCWU000323_RS04375
   MetaNetX MNXR69693

16. phosphatidylglycerol phosphate phosphatase (n-C14:0) (PGPP140), EC 3.1.3.27
   H2O + Phosphatidylglycerophosphate (ditetradecanoyl, n-C14:0) → Phosphatidylglycerol (ditetradecanoyl, n-C14:0) + phosphate  (cytoplasm)
   Genes: GCWU000323_RS11835
   MetaNetX MNXR94243

17. myristoyl-cardiolipin synthase (CLPNS140), EC 2.7.8.-
   2 Phosphatidylglycerol (ditetradecanoyl, n-C14:0) ⇌ cardiolipin (tetratetradecanoyl, n-C14:0) + Glycerol  (cytoplasm)
   Genes: GCWU000323_RS00700
   MetaNetX MNXR94338

18. palmitoyl-cardiolipin synthase (CLPNS160), EC 2.7.8.-
   2 Phosphatidylglycerol (dihexadecanoyl, n-C16:0) ⇌ cardiolipin (tetrahexadecanoyl, n-C16:0) + Glycerol  (cytoplasm)
   Genes: GCWU000323_RS00700
   MetaNetX MNXR80553

19. stearoyl-cardiolipin synthase (CLPNS180), EC 2.7.8.-
   2 Phosphatidylglycerol (dioctadecanoyl, n-C18:0) ⇌ cardiolipin (tetraoctadecanoyl, n-C18:0) + Glycerol  (cytoplasm)
   Genes: GCWU000323_RS00700
   MetaNetX MNXR80555

20. anteisopentadecanoyl-cardiolipin synthase (CLPNSAI15), EC 2.7.8.-
   2 Phosphatidylglycerol (12-methyl-tetradecanoyl, anteiso-C15) ⇌ cardiolipin (12-methyl-tetradecanoyl, anteiso-C15) + Glycerol  (cytoplasm)
   Genes: GCWU000323_RS00700
   MetaNetX MNXR80560

21. anteisoheptadecanoyl-cardiolipin synthase (CLPNSAI17), EC 2.7.8.-
   2 Phosphatidylglycerol (14-methyl-hexadecanoyl, anteiso-C17) ⇌ cardiolipin (14-methyl-hexadecanoyl, anteiso-C17) + Glycerol  (cytoplasm)
   Genes: GCWU000323_RS00700
   MetaNetX MNXR80557

22. isotetradecanoyl-cardiolipin synthase (CLPNSI14), EC 2.7.8.-
   2 Phosphatidylglycerol (12-methyltridecanoyl, iso-C14) ⇌ cardiolipin (12-methyl-tridecanoyl, iso-C14) + Glycerol  (cytoplasm)
   Genes: GCWU000323_RS00700
   MetaNetX MNXR80558

23. isopentadecanoyl-cardiolipin synthase (CLPNSI15), EC 2.7.8.-
   2 Phosphatidylglycerol (13-methyltetradecanoyl, iso-C15) ⇌ cardiolipin (13-methyl-tetradecanoyl, iso-C15) + Glycerol  (cytoplasm)
   Genes: GCWU000323_RS00700
   MetaNetX MNXR80559

24. isohexadecanoyl-cardiolipin synthase (CLPNSI16), EC 2.7.8.-
   2 Phosphatidylglycerol (14-methylpentadecanoyl, iso-C16) ⇌ cardiolipin (14-methyl-pentadecanoyl, iso-C16) + Glycerol  (cytoplasm)
   Genes: GCWU000323_RS00700
   MetaNetX MNXR80561

25. isoheptadecanoyl-cardiolipin synthase (CLPNSI17), EC 2.7.8.-
   2 Phosphatidylglycerol (15-methyl-hexadecanoyl, iso-C17) ⇌ cardiolipin (15-methyl-hexadecanoyl, iso-C17) + Glycerol  (cytoplasm)
   Genes: GCWU000323_RS00700
   MetaNetX MNXR80556

26. Glycerol dehydrogenase (GLYCDx), EC 1.1.1.6
   Glycerol + NAD+ → glycerone + H+ + NADH  (cytoplasm)
   Genes: GCWU000323_RS00885
   MetaNetX MNXR69172

27. dihydroxyacetone kinase (DHAK), EC 2.7.1.29
   ATP + glycerone → ADP + Dihydroxyacetone phosphate + H+  (cytoplasm)
   Genes: GCWU000323_RS07825
   MetaNetX MNXR1537

28. Glycerol-3-Phosphate Dehydrogenase (NAD) (G3PD1), EC 1.1.1.94
   Glycerol 3-phosphate + NAD+ ⇌ Dihydroxyacetone phosphate + H+ + NADH  (cytoplasm)
   Genes: GCWU000323_RS03650
   MetaNetX MNXR2438

29. Glycerol Kinase (GLYK), EC 2.7.1.30
   ATP + Glycerol → ADP + Glycerol 3-phosphate + H+  (cytoplasm)
   Genes: GCWU000323_RS06530
   Rhea 21647; KEGG R00847; MetaNetX MNXR100348

30. glycerol-3-phosphate acyltransferase (C12:0) (G3PAT120), EC 2.3.1.15
   Dodecanoyl-ACP (n-C12:0ACP) + Glycerol 3-phosphate → 1-acyl-sn-glycerol 3-phosphate(2-) + acyl carrier protein  (cytoplasm)
   Genes: GCWU000323_RS03655 and unknown gene
   MetaNetX MNXR55513

31. 1-tetradecanoyl-sn-glycerol 3-phosphate O-acyltransferase (n-C12:0) (AGPAT120), EC 2.3.1.51
   1-acyl-sn-glycerol 3-phosphate(2-) + Dodecanoyl-ACP (n-C12:0ACP) → acyl carrier protein + 1,2-didodecanoyl-sn-glycerol 3-phosphate  (cytoplasm)
   Genes: GCWU000323_RS05970
   MetaNetX MNXR68311

32. CDP-diacylglycerol synthetase (n-C12:0) (DASYN120), EC 2.7.7.41
   CTP + H+ + 1,2-didodecanoyl-sn-glycerol 3-phosphate → CDP-1,2-didodecanoylglycerol + Diphosphate  (cytoplasm)
   Genes: GCWU000323_RS07150
   MetaNetX MNXR68647

33. Phosphatidylglycerol synthase (n-C12:0) (PGSA120), EC 2.7.8.5
   CDP-1,2-didodecanoylglycerol + Glycerol 3-phosphate → CMP + H+ + Phosphatidylglycerophosphate (didodecanoyl, n-C12:0)  (cytoplasm)
   Genes: GCWU000323_RS04375
   MetaNetX MNXR69692

34. phosphatidylglycerol phosphate phosphatase (n-C14:0) (PGPP120), EC 3.1.3.27
   H2O + Phosphatidylglycerophosphate (didodecanoyl, n-C12:0) → Phosphatidylglycerol (didodecanoyl, n-C12:0) + phosphate  (cytoplasm)
   Genes: GCWU000323_RS11835
   MetaNetX MNXR69680

35. glycerol-3-phosphate acyltransferase (C14:0) (G3PAT140), EC 2.3.1.15
   Glycerol 3-phosphate + Myristoyl-ACP (n-C14:0ACP) → 1-tetradecanoyl-sn-glycerol 3-phosphate + acyl carrier protein  (cytoplasm)
   Genes: unknown gene and GCWU000323_RS03655
   MetaNetX MNXR69065

36. 1-tetradecanoyl-sn-glycerol 3-phosphate O-acyltransferase (n-C14:0) (AGPAT140), EC 2.3.1.51
   1-tetradecanoyl-sn-glycerol 3-phosphate + Myristoyl-ACP (n-C14:0ACP) → acyl carrier protein + 1,2-ditetradecanoyl-sn-glycerol 3-phosphate  (cytoplasm)
   Genes: GCWU000323_RS05970
   MetaNetX MNXR81582

37. glycerol-3-phosphate acyltransferase (C14:1) (G3PAT141), EC 2.3.1.15
   Glycerol 3-phosphate + cis-tetradec-7-enoyl-[acyl-carrier protein] (n-C14:1) → 1-tetradec-7-enoyl-sn-glycerol 3-phosphate + acyl carrier protein  (cytoplasm)
   Genes: unknown gene and GCWU000323_RS03655
   MetaNetX MNXR69066

38. 1-tetradec-7-enoyl-sn-glycerol 3-phosphate O-acyltransferase (n-C14:1) (AGPAT141), EC 2.3.1.51
   1-tetradec-7-enoyl-sn-glycerol 3-phosphate + cis-tetradec-7-enoyl-[acyl-carrier protein] (n-C14:1) → acyl carrier protein + 1,2-ditetradec-7-enoyl-sn-glycerol 3-phosphate  (cytoplasm)
   Genes: GCWU000323_RS05970
   MetaNetX MNXR68313

39. CDP-diacylglycerol synthetase (n-C14:1) (DASYN141), EC 2.7.7.41
   CTP + H+ + 1,2-ditetradec-7-enoyl-sn-glycerol 3-phosphate → CDP-1,2-ditetradec-7-enoylglycerol + Diphosphate  (cytoplasm)
   Genes: GCWU000323_RS07150
   MetaNetX MNXR68649

40. Phosphatidylglycerol synthase (n-C14:1) (PGSA141), EC 2.7.8.5
   CDP-1,2-ditetradec-7-enoylglycerol + Glycerol 3-phosphate → CMP + H+ + Phosphatidylglycerophosphate (ditetradec-7-enoyl, n-C14:1)  (cytoplasm)
   Genes: GCWU000323_RS04375
   MetaNetX MNXR69694

41. phosphatidylglycerol phosphate phosphatase (n-C14:1) (PGPP141), EC 3.1.3.27
   H2O + Phosphatidylglycerophosphate (ditetradec-7-enoyl, n-C14:1) → Phosphatidylglycerol (ditetradec-7-enoyl, n-C14:1) + phosphate  (cytoplasm)
   Genes: GCWU000323_RS11835
   MetaNetX MNXR94244

42. glycerol-3-phosphate acyltransferase (C16:0) (G3PAT160), EC 2.3.1.15
   Glycerol 3-phosphate + Palmitoyl-ACP (n-C16:0ACP) → 1-hexadecanoyl-sn-glycerol 3-phosphate + acyl carrier protein  (cytoplasm)
   Genes: unknown gene and GCWU000323_RS03655
   MetaNetX MNXR69067

43. palmitoyl-1-acylglycerol-3-phosphate O-acyltransferase (ACOAAGPAT160), EC 2.3.1.51
   1-hexadecanoyl-sn-glycerol 3-phosphate + Palmitoyl-CoA (n-C16:0CoA) → CoA + 1,2-dihexadecanoyl-sn-glycerol 3-phosphate  (cytoplasm)
   Genes: GCWU000323_RS05970
   MetaNetX MNXR94332

44. CDP-diacylglycerol synthetase (n-C16:0) (DASYN160), EC 2.7.7.41
   CTP + H+ + 1,2-dihexadecanoyl-sn-glycerol 3-phosphate → CDP-1,2-dihexadecanoylglycerol + Diphosphate  (cytoplasm)
   Genes: GCWU000323_RS07150
   MetaNetX MNXR82153

45. Phosphatidylglycerol synthase (n-C16:0) (PGSA160), EC 2.7.8.5
   CDP-1,2-dihexadecanoylglycerol + Glycerol 3-phosphate → CMP + H+ + Phosphatidylglycerophosphate (dihexadecanoyl, n-C16:0)  (cytoplasm)
   Genes: GCWU000323_RS04375
   MetaNetX MNXR69695

46. phosphatidylglycerol phosphate phosphatase (n-C16:0) (PGPP160), EC 3.1.3.27
   H2O + Phosphatidylglycerophosphate (dihexadecanoyl, n-C16:0) → Phosphatidylglycerol (dihexadecanoyl, n-C16:0) + phosphate  (cytoplasm)
   Genes: GCWU000323_RS11835
   MetaNetX MNXR69683

47. 1-hexadecanoyl-sn-glycerol 3-phosphate O-acyltransferase (n-C16:0) (AGPAT160), EC 2.3.1.51
   1-hexadecanoyl-sn-glycerol 3-phosphate + Palmitoyl-ACP (n-C16:0ACP) → acyl carrier protein + 1,2-dihexadecanoyl-sn-glycerol 3-phosphate  (cytoplasm)
   Genes: GCWU000323_RS05970
   MetaNetX MNXR81583

48. glycerol-3-phosphate acyltransferase (C16:1) (G3PAT161), EC 2.3.1.15
   Glycerol 3-phosphate + cis-hexadec-9-enoyl-[acyl-carrier protein] (n-C16:1) → 1-hexadec-9-enoyl-sn-glycerol 3-phosphate + acyl carrier protein  (cytoplasm)
   Genes: unknown gene and GCWU000323_RS03655
   MetaNetX MNXR82925

49. 1-hexadec-7-enoyl-sn-glycerol 3-phosphate O-acyltransferase (n-C16:1) (AGPAT161), EC 2.3.1.51
   1-hexadec-9-enoyl-sn-glycerol 3-phosphate + cis-hexadec-9-enoyl-[acyl-carrier protein] (n-C16:1) → acyl carrier protein + 1,2-dihexadec-9-enoyl-sn-glycerol 3-phosphate  (cytoplasm)
   Genes: GCWU000323_RS05970
   MetaNetX MNXR81585

50. CDP-diacylglycerol synthetase (n-C16:1) (DASYN161), EC 2.7.7.41
   CTP + H+ + 1,2-dihexadec-9-enoyl-sn-glycerol 3-phosphate → CDP-1,2-dihexadec-9-enoylglycerol + Diphosphate  (cytoplasm)
   Genes: GCWU000323_RS07150
   MetaNetX MNXR68652

51. Phosphatidylglycerol synthase (n-C16:1) (PGSA161), EC 2.7.8.5
   CDP-1,2-dihexadec-9-enoylglycerol + Glycerol 3-phosphate → CMP + H+ + Phosphatidylglycerophosphate (dihexadec-9-enoyl, n-C16:1)  (cytoplasm)
   Genes: GCWU000323_RS04375
   MetaNetX MNXR69697

52. phosphatidylglycerol phosphate phosphatase (n-C16:1) (PGPP161), EC 3.1.3.27
   H2O + Phosphatidylglycerophosphate (dihexadec-9-enoyl, n-C16:1) → Phosphatidylglycerol (dihexadec-9-enoyl, n-C16:1) + phosphate  (cytoplasm)
   Genes: GCWU000323_RS11835
   MetaNetX MNXR69685

53. glycerol-3-phosphate acyltransferase (C18:0) (G3PAT180), EC 2.3.1.15
   Glycerol 3-phosphate + Octadecanoyl-ACP (n-C18:0ACP) → 1-octadecanoyl-sn-glycerol 3-phosphate + acyl carrier protein  (cytoplasm)
   Genes: GCWU000323_RS03655 and unknown gene
   MetaNetX MNXR82926

54. stearoyl-1-acylglycerol-3-phosphate O-acyltransferase (ACOAAGPAT180), EC 2.3.1.51
   1-octadecanoyl-sn-glycerol 3-phosphate + Stearoyl-CoA (n-C18:0CoA) → CoA + 1,2-dioctadecanoyl-sn-glycerol 3-phosphate  (cytoplasm)
   Genes: GCWU000323_RS05970
   MetaNetX MNXR94334

55. CDP-diacylglycerol synthetase (n-C18:0) (DASYN180), EC 2.7.7.41
   CTP + H+ + 1,2-dioctadecanoyl-sn-glycerol 3-phosphate → CDP-1,2-dioctadecanoylglycerol + Diphosphate  (cytoplasm)
   Genes: GCWU000323_RS07150
   MetaNetX MNXR82154

56. Phosphatidylglycerol synthase (n-C18:0) (PGSA180), EC 2.7.8.5
   CDP-1,2-dioctadecanoylglycerol + Glycerol 3-phosphate → CMP + H+ + Phosphatidylglycerophosphate (dioctadecanoyl, n-C18:0)  (cytoplasm)
   Genes: GCWU000323_RS04375
   MetaNetX MNXR69698

57. phosphatidylglycerol phosphate phosphatase (n-C18:0) (PGPP180), EC 3.1.3.27
   H2O + Phosphatidylglycerophosphate (dioctadecanoyl, n-C18:0) → Phosphatidylglycerol (dioctadecanoyl, n-C18:0) + phosphate  (cytoplasm)
   Genes: GCWU000323_RS11835
   MetaNetX MNXR69686

58. Phosphatidylserine syntase (n-C18:0) (PSSA180), EC 2.7.8.8
   CDP-1,2-dioctadecanoylglycerol + L-serine → CMP + H+ + phosphatidylserine (dioctadecanoyl, n-C18:0)  (cytoplasm)
   MetaNetX MNXR69817

59. Phosphatidylserine decarboxylase (n-C18:0) (PSD180), EC 4.1.1.65
   H+ + phosphatidylserine (dioctadecanoyl, n-C18:0) → CO2 + phosphatidylethanolamine (dioctadecanoyl, n-C18:0)  (cytoplasm)
   MetaNetX MNXR69806

60. 1-octadecanoyl-sn-glycerol 3-phosphate O-acyltransferase (n-C18:0) (AGPAT180), EC 2.3.1.51
   1-octadecanoyl-sn-glycerol 3-phosphate + Octadecanoyl-ACP (n-C18:0ACP) → acyl carrier protein + 1,2-dioctadecanoyl-sn-glycerol 3-phosphate  (cytoplasm)
   Genes: GCWU000323_RS05970
   MetaNetX MNXR81586

61. glycerol-3-phosphate acyltransferase (C18:1) (G3PAT181), EC 2.3.1.15
   Glycerol 3-phosphate + cis-octadec-11-enoyl-[acyl-carrier protein] (n-C18:1) → 1-octadec-11-enoyl-sn-glycerol 3-phosphate + acyl carrier protein  (cytoplasm)
   Genes: GCWU000323_RS03655 and unknown gene
   MetaNetX MNXR82928

62. 1-octadec-7-enoyl-sn-glycerol 3-phosphate O-acyltransferase (n-C18:1) (AGPAT181), EC 2.3.1.51
   1-octadec-11-enoyl-sn-glycerol 3-phosphate + cis-octadec-11-enoyl-[acyl-carrier protein] (n-C18:1) → acyl carrier protein + 1,2-dioctadec-11-enoyl-sn-glycerol 3-phosphate  (cytoplasm)
   Genes: GCWU000323_RS05970
   MetaNetX MNXR81588

63. CDP-diacylglycerol synthetase (n-C18:1) (DASYN181), EC 2.7.7.41
   CTP + H+ + 1,2-dioctadec-11-enoyl-sn-glycerol 3-phosphate → CDP-1,2-dioctadec-11-enoylglycerol + Diphosphate  (cytoplasm)
   Genes: GCWU000323_RS07150
   MetaNetX MNXR68654

64. Phosphatidylglycerol synthase (n-C18:1) (PGSA181), EC 2.7.8.5
   CDP-1,2-dioctadec-11-enoylglycerol + Glycerol 3-phosphate → CMP + H+ + Phosphatidylglycerophosphate (dioctadec-11-enoyl, n-C18:1)  (cytoplasm)
   Genes: GCWU000323_RS04375
   MetaNetX MNXR69699

65. phosphatidylglycerol phosphate phosphatase (n-C18:1) (PGPP181), EC 3.1.3.27
   H2O + Phosphatidylglycerophosphate (dioctadec-11-enoyl, n-C18:1) → Phosphatidylglycerol (dioctadec-11-enoyl, n-C18:1) + phosphate  (cytoplasm)
   Genes: GCWU000323_RS11835
   MetaNetX MNXR69687

66. anteisopentadecanoyl-glycerol-3-phosphate O-acyltransferase (G3PATAI15), EC 2.3.1.15
   fa4coa,Anteiso-C15:0 CoA Anteisopentadecanoyl-CoA + Glycerol 3-phosphate + H+ → 1-anteisopentadecanoyl-sn-glycerol 3-phosphate (12-methyl-tetradecanoyl, anteiso-C15) + CoA  (cytoplasm)
   Genes: unknown gene and GCWU000323_RS03655
   MetaNetX MNXR28666

67. anteisopentadecanoyl-1-acylglycerol-3-phosphate O-acyltransferase (ACOAAGPATAI15), EC 2.3.1.51
   1-anteisopentadecanoyl-sn-glycerol 3-phosphate (12-methyl-tetradecanoyl, anteiso-C15) + fa4coa,Anteiso-C15:0 CoA Anteisopentadecanoyl-CoA → CoA + H+ + 1,2-dianteisopentadecanoyl-sn-glycerol 3-phosphate (12-methyl-tetradecanoyl, anteiso-C15)  (cytoplasm)
   Genes: GCWU000323_RS05970
   MetaNetX MNXR28675

68. anteisopentadecanoyl-phosphatidate cytidylyltransferase (DASYNAI15), EC 2.7.7.41
   CTP + H+ + 1,2-dianteisopentadecanoyl-sn-glycerol 3-phosphate (12-methyl-tetradecanoyl, anteiso-C15) → CDP-1,2-dianteisopentadecanoylglycerol (12-methyl-tetradecanoyl, anteiso-C15) + Diphosphate  (cytoplasm)
   Genes: GCWU000323_RS07150
   MetaNetX MNXR80505

69. anteisopentadecanoyl-CDPdiacylglycerolsn-glycerol-3-phosphate 3-phosphatidyltransferase (PGSAAI15), EC 2.7.8.5
   CDP-1,2-dianteisopentadecanoylglycerol (12-methyl-tetradecanoyl, anteiso-C15) + Glycerol 3-phosphate → CMP + H+ + Phosphatidylglycerophosphate (12-methyl-tetradecanoyl, anteiso-C15)  (cytoplasm)
   Genes: GCWU000323_RS04375
   MetaNetX MNXR28720

70. anteisopentadecanoyl-Phosphatidylglycerophosphate phosphohydrolase (PGPPAI15), EC 3.1.3.27
   H2O + Phosphatidylglycerophosphate (12-methyl-tetradecanoyl, anteiso-C15) → Phosphatidylglycerol (12-methyl-tetradecanoyl, anteiso-C15) + phosphate  (cytoplasm)
   Genes: GCWU000323_RS11835
   MetaNetX MNXR28726

71. anteisoheptadecanoyl-glycerol-3-phosphate O-acyltransferase (G3PATAI17), EC 2.3.1.15
   fa12coa,Anteiso-C17:0 CoA Anteisoheptadecanoyl-CoA + Glycerol 3-phosphate → 1-anteisoheptadecanoyl-sn-glycerol 3-phosphate (14-methyl-hexadecanoyl, anteiso-C17) + CoA  (cytoplasm)
   Genes: unknown gene and GCWU000323_RS03655
   MetaNetX MNXR28663

72. anteisoheptadecanoyl-1-acylglycerol-3-phosphate O-acyltransferase (ACOAAGPATAI17), EC 2.3.1.51
   1-anteisoheptadecanoyl-sn-glycerol 3-phosphate (14-methyl-hexadecanoyl, anteiso-C17) + fa12coa,Anteiso-C17:0 CoA Anteisoheptadecanoyl-CoA → CoA + 1,2-dianteisoheptadecanoyl-sn-glycerol 3-phosphate (14-methyl-hexadecanoyl, anteiso-C17)  (cytoplasm)
   Genes: GCWU000323_RS05970
   MetaNetX MNXR28671

73. anteisoheptadecanoyl-phosphatidate cytidylyltransferase (DASYNAI17), EC 2.7.7.41
   CTP + H+ + 1,2-dianteisoheptadecanoyl-sn-glycerol 3-phosphate (14-methyl-hexadecanoyl, anteiso-C17) → CDP-1,2-dianteisoheptadecanoylglycerol (14-methyl-hexadecanoyl, anteiso-C17) + Diphosphate  (cytoplasm)
   Genes: GCWU000323_RS07150
   MetaNetX MNXR80502

74. anteisoheptadecanoyl-CDPdiacylglycerolsn-glycerol-3-phosphate 3-phosphatidyltransferase (PGSAAI17), EC 2.7.8.5
   CDP-1,2-dianteisoheptadecanoylglycerol (14-methyl-hexadecanoyl, anteiso-C17) + Glycerol 3-phosphate → CMP + H+ + Phosphatidylglycerophosphate (14-methyl-hexadecanoyl, anteiso-C17)  (cytoplasm)
   Genes: GCWU000323_RS04375
   MetaNetX MNXR28717

75. anteisoheptadecanoyl-Phosphatidylglycerophosphate phosphohydrolase (PGPPAI17), EC 3.1.3.27
   H2O + Phosphatidylglycerophosphate (14-methyl-hexadecanoyl, anteiso-C17) → Phosphatidylglycerol (14-methyl-hexadecanoyl, anteiso-C17) + phosphate  (cytoplasm)
   Genes: GCWU000323_RS11835
   MetaNetX MNXR28723

76. anteisoheptadecanoyl-CDPdiacylglycerol-serine O-phosphatidyltransferase (PSSAAI17), EC 2.7.8.8
   CDP-1,2-dianteisoheptadecanoylglycerol (14-methyl-hexadecanoyl, anteiso-C17) + L-serine → CMP + H+ + Phosphatidylserine (14-methyl-hexadecanoyl, anteiso-C17)  (cytoplasm)
   MetaNetX MNXR28684

77. anteisoheptadecanoyl-phosphatidylserine decarboxylase (PSDAI17), EC 4.1.1.65
   H+ + Phosphatidylserine (14-methyl-hexadecanoyl, anteiso-C17) → CO2 + Phosphatidylethanolamine (14-methyl-hexadecanoyl, anteiso-C17)  (cytoplasm)
   MetaNetX MNXR28690

78. isotetradecanoyl-glycerol-3-phosphate O-acyltransferase (G3PATI14), EC 2.3.1.15
   Glycerol 3-phosphate + H+ + fa1coa,Iso-C14:0 CoA Isotetradecanoyl-CoA → 1-isotetradecanoyl-sn-glycerol 3-phosphate (12-methyl-tridecanoyl, iso-C14) + CoA  (cytoplasm)
   Genes: GCWU000323_RS03655 and unknown gene
   MetaNetX MNXR28664

79. isotetradecanoyl-1-acylglycerol-3-phosphate O-acyltransferase (ACOAAGPATI14), EC 2.3.1.51
   1-isotetradecanoyl-sn-glycerol 3-phosphate (12-methyl-tridecanoyl, iso-C14) + fa1coa,Iso-C14:0 CoA Isotetradecanoyl-CoA → CoA + H+ + 1,2-diisotetradecanoyl-sn-glycerol 3-phosphate (12-methyl-tridecanoyl, iso-C14)  (cytoplasm)
   Genes: GCWU000323_RS05970
   MetaNetX MNXR28673

80. isotetradecanoyl-phosphatidate cytidylyltransferase (DASYNI14), EC 2.7.7.41
   CTP + H+ + 1,2-diisotetradecanoyl-sn-glycerol 3-phosphate (12-methyl-tridecanoyl, iso-C14) → CDP-1,2-diisotetradecanoylglycerol (12-methyl-tridecanoyl, iso-C14) + Diphosphate  (cytoplasm)
   Genes: GCWU000323_RS07150
   MetaNetX MNXR80503

81. isotetradecanoyl-CDPdiacylglycerolsn-glycerol-3-phosphate 3-phosphatidyltransferase (PGSAI14), EC 2.7.8.5
   CDP-1,2-diisotetradecanoylglycerol (12-methyl-tridecanoyl, iso-C14) + Glycerol 3-phosphate → CMP + H+ + Phosphatidylglycerophosphate (12-methyltridecanoyl, iso-C14)  (cytoplasm)
   Genes: GCWU000323_RS04375
   MetaNetX MNXR28718

82. isotetradecanoyl-Phosphatidylglycerophosphate phosphohydrolase (PGPPI14), EC 3.1.3.27
   H2O + Phosphatidylglycerophosphate (12-methyltridecanoyl, iso-C14) → Phosphatidylglycerol (12-methyltridecanoyl, iso-C14) + phosphate  (cytoplasm)
   Genes: GCWU000323_RS11835
   MetaNetX MNXR28724

83. isopentadecanoyl-glycerol-3-phosphate O-acyltransferase (G3PATI15), EC 2.3.1.15
   Glycerol 3-phosphate + H+ + fa3coa,Iso-C15:0 CoA Isopentadecanoyl-CoA → 1-isopentadecanoyl-sn-glycerol 3-phosphate (13-methyl-tetradecanoyl, iso-C15) + CoA  (cytoplasm)
   Genes: unknown gene and GCWU000323_RS03655
   MetaNetX MNXR28665

84. isopentadecanoyl-1-acylglycerol-3-phosphate O-acyltransferase (ACOAAGPATI15), EC 2.3.1.51
   1-isopentadecanoyl-sn-glycerol 3-phosphate (13-methyl-tetradecanoyl, iso-C15) + fa3coa,Iso-C15:0 CoA Isopentadecanoyl-CoA → CoA + H+ + 1,2-diisopentadecanoyl-sn-glycerol 3-phosphate (13-methyl-tetradecanoyl, iso-C15)  (cytoplasm)
   Genes: GCWU000323_RS05970
   MetaNetX MNXR28674

85. isopentadecanoyl-phosphatidate cytidylyltransferase (DASYNI15), EC 2.7.7.41
   CTP + H+ + 1,2-diisopentadecanoyl-sn-glycerol 3-phosphate (13-methyl-tetradecanoyl, iso-C15) → CDP-1,2-diisopentadecanoylglycerol (13-methyl-tetradecanoyl, iso-C15) + Diphosphate  (cytoplasm)
   Genes: GCWU000323_RS07150
   MetaNetX MNXR80504

86. isopentadecanoyl-CDPdiacylglycerolsn-glycerol-3-phosphate 3-phosphatidyltransferase (PGSAI15), EC 2.7.8.5
   CDP-1,2-diisopentadecanoylglycerol (13-methyl-tetradecanoyl, iso-C15) + Glycerol 3-phosphate → CMP + H+ + Phosphatidylglycerophosphate (13-methyltetradecanoyl, iso-C15)  (cytoplasm)
   Genes: GCWU000323_RS04375
   MetaNetX MNXR28719

87. isopentadecanoyl-Phosphatidylglycerophosphate phosphohydrolase (PGPPI15), EC 3.1.3.27
   H2O + Phosphatidylglycerophosphate (13-methyltetradecanoyl, iso-C15) → Phosphatidylglycerol (13-methyltetradecanoyl, iso-C15) + phosphate  (cytoplasm)
   Genes: GCWU000323_RS11835
   MetaNetX MNXR28725

88. isohexadecanoyl-glycerol-3-phosphate O-acyltransferase (G3PATI16), EC 2.3.1.15
   Glycerol 3-phosphate + H+ + fa6coa,Iso-C16:0 CoA Isohexadecanoyl-CoA → 1-isohexadecanoyl-sn-glycerol 3-phosphate (14-methyl-pentadecanoyl, iso-C16) + CoA  (cytoplasm)
   Genes: unknown gene and GCWU000323_RS03655
   MetaNetX MNXR28667

89. isohexadecanoyl-1-acylglycerol-3-phosphate O-acyltransferase (ACOAAGPATI16), EC 2.3.1.51
   1-isohexadecanoyl-sn-glycerol 3-phosphate (14-methyl-pentadecanoyl, iso-C16) + fa6coa,Iso-C16:0 CoA Isohexadecanoyl-CoA → CoA + H+ + 1,2-diisohexadecanoyl-sn-glycerol 3-phosphate (14-methyl-pentadecanoyl, iso-C16)  (cytoplasm)
   Genes: GCWU000323_RS05970
   MetaNetX MNXR28676

90. isohexadecanoyl-phosphatidate cytidylyltransferase (DASYNI16), EC 2.7.7.41
   CTP + H+ + 1,2-diisohexadecanoyl-sn-glycerol 3-phosphate (14-methyl-pentadecanoyl, iso-C16) → CDP-1,2-diisohexadecanoylglycerol (14-methyl-pentadecanoyl, iso-C16) + Diphosphate  (cytoplasm)
   Genes: GCWU000323_RS07150
   MetaNetX MNXR80506

91. isohexadecanoyl-CDPdiacylglycerolsn-glycerol-3-phosphate 3-phosphatidyltransferase (PGSAI16), EC 2.7.8.5
   CDP-1,2-diisohexadecanoylglycerol (14-methyl-pentadecanoyl, iso-C16) + Glycerol 3-phosphate → CMP + H+ + Phosphatidylglycerophosphate (14-methylpentadecanoyl, iso-C16)  (cytoplasm)
   Genes: GCWU000323_RS04375
   MetaNetX MNXR28721

92. isohexadecanoyl-Phosphatidylglycerophosphate phosphohydrolase (PGPPI16), EC 3.1.3.27
   H2O + Phosphatidylglycerophosphate (14-methylpentadecanoyl, iso-C16) → Phosphatidylglycerol (14-methylpentadecanoyl, iso-C16) + phosphate  (cytoplasm)
   Genes: GCWU000323_RS11835
   MetaNetX MNXR28727

93. isoheptadecanoyl-glycerol-3-phosphate O-acyltransferase (G3PATI17), EC 2.3.1.15
   Glycerol 3-phosphate + fa11coa, Iso-C17:0 CoA Isoheptadecanoyl-CoA → 1-isoheptadecanoyl-sn-glycerol 3-phosphate (15-methyl-hexadecanoyl, iso-C17) + CoA  (cytoplasm)
   Genes: GCWU000323_RS03655 and unknown gene
   MetaNetX MNXR28662

94. isoheptadecanoyl-1-acylglycerol-3-phosphate O-acyltransferase (ACOAAGPATI17), EC 2.3.1.51
   1-isoheptadecanoyl-sn-glycerol 3-phosphate (15-methyl-hexadecanoyl, iso-C17) + fa11coa, Iso-C17:0 CoA Isoheptadecanoyl-CoA → CoA + 1,2-diisoheptadecanoyl-sn-glycerol 3-phosphate (15-methyl-hexadecanoyl, iso-C17)  (cytoplasm)
   Genes: GCWU000323_RS05970
   MetaNetX MNXR28672

95. isoheptadecanoyl-phosphatidate cytidylyltransferase (DASYNI17), EC 2.7.7.41
   CTP + H+ + 1,2-diisoheptadecanoyl-sn-glycerol 3-phosphate (15-methyl-hexadecanoyl, iso-C17) → CDP-1,2-diisoheptadecanoylglycerol (15-methyl-hexadecanoyl, iso-C17) + Diphosphate  (cytoplasm)
   Genes: GCWU000323_RS07150
   MetaNetX MNXR80501

96. isoheptadecanoyl-CDPdiacylglycerolsn-glycerol-3-phosphate 3-phosphatidyltransferase (PGSAI17), EC 2.7.8.5
   CDP-1,2-diisoheptadecanoylglycerol (15-methyl-hexadecanoyl, iso-C17) + Glycerol 3-phosphate → CMP + H+ + Phosphatidylglycerophosphate (15-methyl-hexadecanoyl, iso-C17)  (cytoplasm)
   Genes: GCWU000323_RS04375
   MetaNetX MNXR28716

97. isoheptadecanoyl-Phosphatidylglycerophosphate phosphohydrolase (PGPPI17), EC 3.1.3.27
   H2O + Phosphatidylglycerophosphate (15-methyl-hexadecanoyl, iso-C17) → Phosphatidylglycerol (15-methyl-hexadecanoyl, iso-C17) + phosphate  (cytoplasm)
   Genes: GCWU000323_RS11835
   MetaNetX MNXR28722

98. isoheptadecanoyl-CDPdiacylglycerol-serine O-phosphatidyltransferase (PSSAI17), EC 2.7.8.8
   CDP-1,2-diisoheptadecanoylglycerol (15-methyl-hexadecanoyl, iso-C17) + L-serine → CMP + H+ + Phosphatidylserine (15-methyl-hexadecanoyl, iso-C17)  (cytoplasm)
   MetaNetX MNXR28683

99. isoheptadecanoyl-phosphatidylserine decarboxylase (PSDI17), EC 4.1.1.65
   H+ + Phosphatidylserine (15-methyl-hexadecanoyl, iso-C17) → CO2 + Phosphatidylethanolamine (15-methyl-hexadecanoyl, iso-C17)  (cytoplasm)
   MetaNetX MNXR28689

100. glycerol-3-phosphate dehydrogenase (NADP) (G3PD2), EC 1.1.1.94
   Glycerol 3-phosphate + NADP+ → Dihydroxyacetone phosphate + H+ + NADPH  (cytoplasm)
   Genes: GCWU000323_RS03650
   Rhea 11099; KEGG R00844; MetaNetX MNXR99877

101. apolipoprotein N acyl transferase (APAT), EC 2.3.1.-
   Acetyl-CoA + H2O + 2,3,4,5-Tetrahydrodipicolinate ⇌ N Acetyl L 2 amino 6 oxopimelate + CoA  (cytoplasm)
   Genes: GCWU000323_RS10930
   MetaNetX MNXR7835

102. diacylglycerol kinase (n-C12:0) (DAGK120), EC 2.7.1.107
   1,2-Diacyl-sn-glycerol (didodecanoyl, n-C12:0) + ATP → ADP + H+ + 1,2-didodecanoyl-sn-glycerol 3-phosphate  (cytoplasm)
   Genes: GCWU000323_RS06690
   MetaNetX MNXR94179

103. diacylglycerol kinase (n-C14:0) (DAGK140), EC 2.7.1.107
   1,2-Diacyl-sn-glycerol (ditetradecanoyl, n-C14:0) + ATP → ADP + H+ + 1,2-ditetradecanoyl-sn-glycerol 3-phosphate  (cytoplasm)
   Genes: GCWU000323_RS06690
   MetaNetX MNXR94180

104. diacylglycerol kinase (n-C14:1) (DAGK141), EC 2.7.1.107
   1,2-Diacyl-sn-glycerol (ditetradec-7-enoyl, n-C14:1) + ATP → ADP + H+ + 1,2-ditetradec-7-enoyl-sn-glycerol 3-phosphate  (cytoplasm)
   Genes: GCWU000323_RS06690
   MetaNetX MNXR94181

105. diacylglycerol kinase (n-C16:0) (DAGK160), EC 2.7.1.107
   1,2-Diacyl-sn-glycerol (dihexadecanoyl, n-C16:0) + ATP → ADP + H+ + 1,2-dihexadecanoyl-sn-glycerol 3-phosphate  (cytoplasm)
   Genes: GCWU000323_RS06690
   MetaNetX MNXR82117

106. diacylglycerol kinase (n-C16:1) (DAGK161), EC 2.7.1.107
   1,2-Diacyl-sn-glycerol (dihexadec-9-enoyl, n-C16:1) + ATP → ADP + H+ + 1,2-dihexadec-9-enoyl-sn-glycerol 3-phosphate  (cytoplasm)
   Genes: GCWU000323_RS06690
   MetaNetX MNXR94182

107. diacylglycerol kinase (n-C18:0) (DAGK180), EC 2.7.1.107
   1,2-Diacyl-sn-glycerol (dioctadecanoyl, n-C18:0) + ATP → ADP + H+ + 1,2-dioctadecanoyl-sn-glycerol 3-phosphate  (cytoplasm)
   Genes: GCWU000323_RS06690
   MetaNetX MNXR94183

108. diacylglycerol kinase (n-C18:1) (DAGK181), EC 2.7.1.107
   1,2-Diacyl-sn-glycerol (dioctadec-11-enoyl, n-C18:1) + ATP → ADP + H+ + 1,2-dioctadec-11-enoyl-sn-glycerol 3-phosphate  (cytoplasm)
   Genes: GCWU000323_RS06690
   MetaNetX MNXR94184

109. anteisoheptadecanoyl-Diacylglycerol kinase (IAHDGK), EC 2.7.1.107
   1,2-Dianteisoheptadecanoyl-sn-glycerol + ATP → ADP + H+ + 1,2-dianteisoheptadecanoyl-sn-glycerol 3-phosphate (14-methyl-hexadecanoyl, anteiso-C17)  (cytoplasm)
   Genes: GCWU000323_RS06690
   MetaNetX MNXR28711

110. anteisopentadecanoyl-Diacylglycerol kinase (IAPDGK), EC 2.7.1.107
   1,2-Dianteisopentadecanoyl-sn-glycerol + ATP → ADP + H+ + 1,2-dianteisopentadecanoyl-sn-glycerol 3-phosphate (12-methyl-tetradecanoyl, anteiso-C15)  (cytoplasm)
   Genes: GCWU000323_RS06690
   MetaNetX MNXR28714

111. isoheptadecanoyl-Diacylglycerol kinase (IHDGK), EC 2.7.1.107
   1,2-Diisoheptadecanoyl-sn-glycerol + ATP → ADP + H+ + 1,2-diisoheptadecanoyl-sn-glycerol 3-phosphate (15-methyl-hexadecanoyl, iso-C17)  (cytoplasm)
   Genes: GCWU000323_RS06690
   MetaNetX MNXR28710

112. isohexadecanoyl-Diacylglycerol kinase (IHXDGK), EC 2.7.1.107
   1,2-Diisohexadecanoyl-sn-glycerol + ATP → ADP + H+ + 1,2-diisohexadecanoyl-sn-glycerol 3-phosphate (14-methyl-pentadecanoyl, iso-C16)  (cytoplasm)
   Genes: GCWU000323_RS06690
   MetaNetX MNXR28715

113. isopentadecanoyl-Diacylglycerol kinase (IPDGK), EC 2.7.1.107
   1,2-Diisopentadecanoyl-sn-glycerol + ATP → ADP + H+ + 1,2-diisopentadecanoyl-sn-glycerol 3-phosphate (13-methyl-tetradecanoyl, iso-C15)  (cytoplasm)
   Genes: GCWU000323_RS06690
   MetaNetX MNXR28713

114. isotetradecanoyl-Diacylglycerol kinase (ITDGK), EC 2.7.1.107
   1,2-Diisotetradecanoyl-sn-glycerol + ATP → ADP + H+ + 1,2-diisotetradecanoyl-sn-glycerol 3-phosphate (12-methyl-tridecanoyl, iso-C14)  (cytoplasm)
   Genes: GCWU000323_RS06690
   MetaNetX MNXR28712